Tropane, piperidine and pyridine alkaloid biosynthesis in Sinorhizobium medicae (strain WSM419)
Subsystem of Path2Models BMID000000141224, a genome-scale metabolic model of Sinorhizobium medicae (strain WSM419). It holds 6 reactions and 13 genes.
The model assigns no subsystems; reactions are grouped by the KEGG pathway of their KEGG reaction, so a group may be only a fragment of its pathway. Arrows are two-way because the pipeline did not curate directions.

- 2-oxoglutarate + L-phenylalanine <=> keto-phenylpyruvate + L-glutamate in the intracellular. L-Phenylalanine:2-oxoglutarate aminotransferase (EC 2.6.1.1, 2.6.1.24, 2.6.1.42, 2.6.1.5, 2.6.1.57, 2.6.1.58, 2.6.1.60, 2.6.1.7, 2.6.1.9), encoded by Smed_3509 or Smed_0665 or Smed_2550 or Smed_3123 or Smed_6316 or Smed_2233 or Smed_3160 or MetaCyc_GJAL_3570_MONOMER or MetaCyc_GJAL_170_MONOMER or MetaCyc_GJAL_2267_MONOMER. KEGG R00694.
- pyruvate + L-phenylalanine <=> keto-phenylpyruvate + L-alanine zwitterion in the intracellular. L-phenylalanine:pyruvate aminotransferase (EC 2.6.1.58), encoded by Smed_0665 or Smed_2233 or Smed_2550 or Smed_3123 or Smed_3160 or Smed_3509 or Smed_6316. KEGG R00692.
- H(+) + H2O + L-1-piperideine-6-carboxylate <=> allysine zwitterion in the intracellular. (S)-2-Amino-6-oxohexanoate hydro-lyase (spontaneous) (EC 1.4.1.18), no gene assigned. KEGG R02317.
- H2O + L-lysinium(1+) + NAD(+) <=> H(+) + NADH(2-) + NH4(+) + allysine zwitterion in the intracellular. L-Lysine:NAD+ 6-oxidoreductase (deaminating) (EC 1.4.1.18), no gene assigned. KEGG R00446.
- NH4(+) + sym-homospermidinium(3+) <=> 2 putrescine in the intracellular. putrescine:putrescine 4-aminobutyltransferase (ammonia-forming) (EC 2.5.1.44), encoded by Smed_2688 or MetaCyc_GJAL_2730_MONOMER. KEGG R00018.
- H(+) + L-lysinium(1+) <=> CO(2) + cadaverine in the intracellular. L-lysine carboxy-lyase (cadaverine-forming) (EC 4.1.1.18), encoded by MetaCyc_GJAL_5258_MONOMER. KEGG R00462.